One subsystem of EMBL GEMs Lactobacillus camelliae DSM 22697 JCM 13995, a genome-scale metabolic model of Lactobacillus camelliae DSM 22697 JCM 13995: 6 reactions.
The model file names no subsystems; reactions are grouped by the subsystem or pathway that their identifiers have in BiGG, VMH, KEGG or MetaCyc, so a group may be only a fragment of its pathway.

- 4-Hydroxybenzoate [extracellular space] ⇌ 4-Hydroxybenzoate [periplasm]. 4-Hydroxybenzoate transport (extracellular), no gene assigned.
- Adenosine [extracellular space] ⇌ Adenosine [periplasm]. Adenosine transport via diffusion (extracellular to periplasm), no gene assigned.
- Dodecanoate (n-C12:0) [extracellular space] → Dodecanoate (n-C12:0) [periplasm]. Fatty acid (dodecanoate) transport via facilitated irreversible diffusion (extracellular to periplasm), no gene assigned.
- Fe-enterobactin [extracellular space] + H+ [periplasm] → H+ [cytosol] + Fe-enterobactin [periplasm]. Fe-enterobactin transport via ton system (extracellular), no gene assigned.
- 4-Hydroxyphenylacetate [extracellular space] ⇌ 4-Hydroxyphenylacetate [periplasm]. 4-hydroxyphenylacetate transport via diffusion (extracellular to periplasm), no gene assigned.
- Uridine [extracellular space] ⇌ Uridine [periplasm]. Uridine transport via diffusion (extracellular to periplasm), no gene assigned.

Subsystem: Transport, Outer Membrane